Aminosugar metabolism in Helicobacter pylori Hp M3
Subsystem of AGORA2 Helicobacter pylori Hp M3, a genome-scale metabolic model of Helicobacter pylori Hp M3, version 2.01. It holds 8 reactions and 11 genes.
Reactions are grouped by the subsystem they have in other AGORA2 strains.

1. Phosphoacetylglucosamine Mutase (ACGAMPM), EC 5.4.2.3
   N-acetyl-D-glucosamine 6-phosphate(2-) ⇌ N-Acetyl-D-glucosamine 1-phosphate  (cytoplasm)
   Genes: WP_001172174.1 or AYS18_RS06690
   MetaNetX MNXR95250

2. UDP-N-Acetylglucosamine Diphosphorylase (UAGDP), EC 2.7.7.23
   N-Acetyl-D-glucosamine 1-phosphate + H+ + UTP → Diphosphate + UDP-N-acetyl-alpha-D-glucosamine(2-)  (cytoplasm)
   Genes: 992119.3.876_5_4.peg
   MetaNetX MNXR105033

3. UDP-N-Acetylglucosamine 4-Epimerase (UAG4E), EC 5.1.3.7
   UDP-N-acetyl-alpha-D-glucosamine(2-) ⇌ UDP-N-acetyl-D-galactosamine(2-)  (cytoplasm)
   Genes: AYS18_RS05295 or WP_001196161.1
   MetaNetX MNXR55978

4. UDP-N-acetylglucosamine acyltransferase (UAGAAT), EC 2.3.1.129
   (R)-3-Hydroxytetradecanoyl-[acyl-carrier protein] + UDP-N-acetyl-alpha-D-glucosamine(2-) ⇌ acyl carrier protein + UDP-3-O-(3-hydroxytetradecanoyl)-N-acetylglucosamine  (cytoplasm)
   Genes: WP_000034111.1 or AYS18_RS07785
   MetaNetX MNXR38095

5. UDP-N-acetylglucosamine 1-carboxyvinyltransferase (EC 2.5.1.7) (UAGCVT_r)
   Phosphoenolpyruvate + UDP-N-acetyl-alpha-D-glucosamine(2-) ⇌ phosphate + UDP-N-acetyl-3-O-(1-carboxyvinyl)-D-glucosamine  (cytoplasm)
   Genes: AYS18_RS04005 or WP_000346451.1
   MetaNetX MNXR55980

6. CMP Sialic Acid Synthase (CMPSAS), EC 2.7.7.43
   N-acetylneuraminate + CTP → CMP-N-acetyl-beta-neuraminate(2-) + Diphosphate  (cytoplasm)
   Genes: AYS18_RS02495
   MetaNetX MNXR68555

7. UDPglucosamine 4-epimerase (G4E)
   UDP-glucosamine ⇌ UDP-galactosamine  (cytoplasm)
   Genes: AYS18_RS05295 or WP_001196161.1

8. Glutamine-Fructose-6-Phosphate Transaminase (GF6PTA), EC 2.6.1.16
   D-Fructose 6-phosphate + L-glutamine → D-Glucosamine 6-phosphate + L-glutamate  (cytoplasm)
   Genes: 992119.3.105.peg
   MetaNetX MNXR100107